# Cardiolipin Biosynthesis CL(15:0/a-15:0/a-15:0/i-16:0) (SMP0300485)

Organism: Mus musculus
Category: Metabolite Pathway / Metabolic

## Description
Cardiolipin (CL) is an important component of the inner mitochondrial membrane where it constitutes about 20% of the total lipid composition. It is essential for the optimal function of numerous enzymes that are involved in mitochondrial energy metabolism (Wikipedia). Cardiolipin biosynthesis occurs mainly in the mitochondria, but there also exists an alternative synthesis route for CDP-diacylglycerol that takes place in the endoplasmic reticulum. This second route may supplement this pathway. All membrane-localized enzymes are coloured dark green in the image. First, dihydroxyacetone phosphate (or glycerone phosphate) from glycolysis is used by the cytosolic enzyme glycerol-3-phosphate dehydrogenase [NAD(+)] to synthesize sn-glycerol 3-phosphate. Second, the mitochondrial outer membrane enzyme glycerol-3-phosphate acyltransferase esterifies an acyl-group to the sn-1 position of sn-glycerol 3-phosphate to form 1-acyl-sn-glycerol 3-phosphate (lysophosphatidic acid or LPA). Third, the enzyme 1-acyl-sn-glycerol-3-phosphate acyltransferase converts LPA into phosphatidic acid (PA or 1,2-diacyl-sn-glycerol 3-phosphate) by esterifying an acyl-group to the sn-2 position of the glycerol backbone. PA is then transferred to the inner mitochondrial membrane to continue cardiolipin synthesis. Fourth, magnesium-dependent phosphatidate cytidylyltransferase catalyzes the conversion of PA into CDP-diacylglycerol. Fifth, CDP-diacylglycerol--glycerol-3-phosphate 3-phosphatidyltransferase synthesizes phosphatidylglycerophosphate (PGP). Sixth, phosphatidylglycerophosphatase and protein-tyrosine phosphatase dephosphorylates PGP to form phosphatidylglycerol (PG). Last, cardiolipin synthase catalyzes the synthesis of cardiolipin by transferring a phosphatidyl group from a second CDP-diacylglycerol to PG. It requires a divalent metal cation cofactor.

## Reactions among these elements
1. Dihydroxyacetone phosphate + NADH => Glycerol 3-phosphate + NAD; catalysed by Glycerol-3-phosphate dehydrogenase [NAD(+)], cytoplasmic (Gpd1)
2. CDP-DG(15:0/15:0) + Glycerol 3-phosphate => PGP(15:0/15:0) + Cytidine monophosphate; catalysed by CDP-diacylglycerol--glycerol-3-phosphate 3-phosphatidyltransferase, mitochondrial

## Proteins
Glycerol-3-phosphate dehydrogenase [NAD(+)], cytoplasmic (Gpd1, P13707); Glycerol-3-phosphate dehydrogenase [NAD(+)], cytoplasmic (Gpd1, Q5DTS5); 1-Acyl-sn-glycerol-3-phosphate acyltransferase epsilon (Agpat5, Q9D1E8); 1-acyl-sn-glycerol-3-phosphate acyltransferase epsilon (Agpat5, Q8CGN6); Phosphatidate cytidylyltransferase 2 (Cds2, Q99L43); Phosphatidate cytidylyltransferase 2 (Cds2, Q6NSU1); CDP-diacylglycerol--glycerol-3-phosphate 3-phosphatidyltransferase, mitochondrial (Pgs1, Q8BHF7); CDP-diacylglycerol--glycerol-3-phosphate 3-phosphatidyltransferase, mitochondrial (Pgs1, Q8R4R7); Phosphatidylglycerophosphatase and protein-tyrosine phosphatase 1 (Ptpmt1, Q66GT5); Phosphatidylglycerophosphatase and protein-tyrosine phosphatase 1 (Ptpmt1, Q9D622); Glycerol-3-phosphate acyltransferase; Cardiolipin synthase

## Genes in the diagram
Gpam, Crls1

## Metabolites
CDP-DG(15:0/15:0); Coenzyme A; Cytidine monophosphate; Cytidine triphosphate; Dihydroxyacetone phosphate; Glycerol 3-phosphate; Hydrogen Ion; LysoPA(15:0/0:0); NAD; NADH; Oleoyl-CoA; PA(15:0/15:0); PG(16:0/16:0); PGP(15:0/15:0); Phosphate; Pyrophosphate; Tetradecanoyl-CoA ; Water

## References
PMID 3027100, PMID 3755721, PMID 3015943, PMID 1721057, PMID 16682971, PMID 16141072